# Cushing syndrome - Canis lupus dingo (dingo)
KEGG pathway clud04934
Organism: Canis lupus dingo (dingo) (Eukaryotes > Animals > Mammals > Carnivora)
Genes are placed on KEGG's reference pathway by orthology. The organism may not use every step.
Class: Human Diseases > Endocrine and metabolic disease

Interactions and regulation (reference wiring, genes placed by orthology)
* CRH activates CRHR1/CRHR2.
* CRHR1/CRHR2 activates GNAS/112674186 [GNAS].
* GNAS/112674186 [GNAS] activates ADCY1 group (ADCY1, ADCY2, ADCY3, ADCY4, ADCY5, ADCY6, ADCY7, ADCY8, ADCY9, 112670489 [ADCY1]).
* ADCY1 group activates 3',5'-Cyclic AMP.
* 3',5'-Cyclic AMP activates PRKACB/PRKACA.
* PRKACB/PRKACA activates CACNA1C group (CACNA1C, CACNA1D, CACNA1F, CACNA1S).
* PRKACB/PRKACA activates RAP1A/RAP1B and CREB1 group (CREB1, ATF2, ATF4, CREB3L4, CREB3, CREB3L1, CREB3L3, CREB3L2, CREB5, ATF6B) by phosphorylation.
* RAP1A/RAP1B activates BRAF.
* BRAF activates MAP2K1/MAP2K2 by phosphorylation.
* MAP2K1/MAP2K2 activates MAPK3/MAPK1/112669083 [ERK] by phosphorylation.
* MAPK3/MAPK1/112669083 [ERK] activates NR4A1 by phosphorylation.
* NR4A1 induces expression of POMC.
* CREB1 group induces expression of POMC.
* The complex of MEN1 + ASH2L group (ASH2L, RBBP5, WDR5B, WDR5, KMT2A, KMT2D) induces expression of CDKN2C, CDKN2B and CDKN1B.
* CDKN2B inhibits the complex of CCND1 + CDK4/CDK6/112654545 [CDK4].
* The complex of CCND1 + CDK4/CDK6/112654545 [CDK4] phosphorylates RB1.
* RB1 has lost its interaction with E2F1/E2F2/E2F3.
* CDKN2C inhibits the complex of CCND1 + CDK4/CDK6/112654545 [CDK4].
* CDKN1B inhibits the complex of CDK2 + CCNE1/CCNE2.
* The complex of CDK2 + CCNE1/CCNE2 phosphorylates RB1.
* RASD1 has lost its interaction with GNAI3/GNAI1/GNAI2.
* GNAI3/GNAI1/GNAI2 inhibits ADCY1 group.
* Calcium cation activates CAMK2B group (CAMK2B, CAMK2A, CAMK2G, CAMK2D).
* CAMK2B group activates RAP1A/RAP1B.
* 2,3,7,8-Tetrachlorodibenzodioxin binds the complex of AHR + AIP/AIPL1.
* The complex of AHR + ARNT induces expression of CDKN1B.
* CDKN1A inhibits the complex of CDK2 + CCNE1/CCNE2.
* USP8 activates 112661500 [EGFR].
* 112661500 [EGFR] indirectly activates MAPK3/MAPK1/112669083 [ERK].
* POMC activates the complex of MRAP + MC2R.
* AGT activates AGTR1.
* AGTR1 activates GNA11/112644686 [GNAQ].
* GNA11/112644686 [GNAQ] activates PLCB3 group (PLCB3, PLCB4, PLCB1, PLCB2).
* PLCB3 group activates D-myo-Inositol 1,4,5-trisphosphate.
* D-myo-Inositol 1,4,5-trisphosphate activates ITPR1/ITPR2/ITPR3.
* MC2R activates GNAS/112674186 [GNAS].
* PRKACB/PRKACA inhibits KCNK2.
* PRKACB/PRKACA activates NR5A1, NR4A1, SP1, PBX1 and CREB1 group.
* NR5A1 induces expression of 112662131 [CYP11B1], 112672259 [CYP17A], STAR and NCEH1.
* CREB1 group induces expression of STAR, 112662131 [CYP11B1], 112672259 [CYP17A] and NCEH1.
* PBX1 induces expression of 112662131 [CYP11B1], 112672259 [CYP17A], STAR and NCEH1.
* SP1 induces expression of 112662131 [CYP11B1], 112672259 [CYP17A], STAR and NCEH1.
* NR4A1 induces expression of 112662131 [CYP11B1], 112672259 [CYP17A], STAR and NCEH1.
* Calcium cation inhibits KCNK2.
* WNT2B group (WNT2B, WNT2, WNT3, WNT3A, WNT4, WNT5A, WNT5B, WNT6, WNT7A, WNT7B, WNT8A, WNT8B, WNT9B, WNT9A, WNT10A, WNT10B, WNT11, WNT16, WNT1) activates FZD7 group (FZD7, FZD1, FZD2, FZD3, FZD4, FZD5, FZD8, FZD6, FZD9, FZD10).
* FZD7 group activates DVL1/DVL2/DVL3.
* DVL1/DVL2/DVL3 inhibits GSK3B.
* GSK3B inhibits the complex of APC/APC2 + AXIN1/AXIN2 + CTNNB1 by phosphorylation.
* The complex of APC/APC2 + AXIN1/AXIN2 + CTNNB1 activates TCF7 group (TCF7, TCF7L1, TCF7L2, LEF1).

Genes
* 112664108: 3 beta-hydroxysteroid dehydrogenase/Delta 5-->4-isomerase isoform X1 [K00070; EC 1.1.1.145, 5.3.3.1]
* WNT2B (112663902): protein Wnt-2b [K00182]
* WNT2 (112670801): protein Wnt-2 isoform X2 [K00182]
* WNT3 (112652965): proto-oncogene Wnt-3 [K00312]
* WNT3A (112665303): protein Wnt-3a [K00312]
* WNT4 (112660019): protein Wnt-4 isoform X1 [K00408]
* WNT5A (112665934): protein Wnt-5a isoform X1 [K00444]
* WNT5B (112668992): protein Wnt-5b [K00444]
* WNT6 (112656503): protein Wnt-6 [K00445]
* 112662131: cytochrome P450 11B1, mitochondrial-like isoform X1 [K00497; EC 1.14.15.4]
* 112675603: cholesterol side-chain cleavage enzyme, mitochondrial [K00498; EC 1.14.15.6]
* 112672259: steroid 17-alpha-hydroxylase/17,20 lyase isoform X1 [K00512; EC 1.14.14.19, 1.14.14.32]
* 112641338: steroid 21-hydroxylase isoform X1 [K00513; EC 1.14.14.16]
* WNT7A (112660989): protein Wnt-7a isoform X1 [K00572]
* WNT7B (112666027): protein Wnt-7b isoform X5 [K00572]
* WNT8A (112650067): protein Wnt-8a isoform X1 [K00714]
* WNT8B (112672198): protein Wnt-8b [K00714]
* WNT9B (112652984): protein Wnt-9b [K01064]
* WNT9A (112665302): protein Wnt-9a [K01064]
* WNT10A (112656502): protein Wnt-10a [K01357]
* WNT10B (112678278): protein Wnt-10b isoform X2 [K01357]
* WNT11 (112642157): protein Wnt-11 [K01384]
* WNT16 (112678075): protein Wnt-16 [K01558]
* FH (112648718): fumarate hydratase, mitochondrial [K01679; EC 4.2.1.2]
* APC (112653650): adenomatous polyposis coli protein isoform X1 [K02085]
* APC2 (112666189): adenomatous polyposis coli protein 2 isoform X3 [K02085]
* 112654545: LOW QUALITY PROTEIN: cyclin-dependent kinase 4-like [K02089; EC 2.7.11.22]
* CDK4 (112677962): cyclin-dependent kinase 4 [K02089; EC 2.7.11.22]
* CDK6 (112674930): cyclin-dependent kinase 6 isoform X1 [K02091; EC 2.7.11.22]
* CTNNB1 (112668716): catenin beta-1 isoform X1 [K02105]
* AXIN1 (112640639): axin-1 isoform X2 [K02157]
* CDK2 (112678040): cyclin-dependent kinase 2 isoform X1 [K02206; EC 2.7.11.22]
* FZD2 (112655297): frizzled-2 [K02235]
* FZD3 (112669675): frizzled-3 isoform X1 [K02329]
* DVL1 (112647012): segment polarity protein dishevelled homolog DVL-1 isoform X1 [K02353]
* DVL2 (112647486): segment polarity protein dishevelled homolog DVL-2 isoform X1 [K02353]
* DVL3 (112662657): segment polarity protein dishevelled homolog DVL-3 isoform X2 [K02353]
* FZD4 (112642049): frizzled-4 [K02354]
* FZD5 (112656460): frizzled-5 [K02375]
* FZD8 (112678994): frizzled-8 [K02375]
* FZD6 (112662097): frizzled-6 isoform X1 [K02376]
* FZD7 (112656639): frizzled-7 [K02432]
* FZD1 (112674955): frizzled-1 [K02432]
* TCF7 (112650538): transcription factor 7 isoform X3 [K02620]
* FZD9 (112646159): frizzled-9 [K02842]
* FZD10 (112676414): frizzled-10 [K02842]
* GSK3B (112677588): glycogen synthase kinase-3 beta isoform X3 [K03083; EC 2.7.11.26]
* WNT1 (112678279): proto-oncogene Wnt-1 isoform X1 [K03209]
* AGTR1 (112661078): angiotensin II receptor type 1 [K04166]
* MC2R (112643762): melanocortin 2 receptor [K04200]
* PRKACB (112640987): cAMP-dependent protein kinase catalytic subunit beta isoform X1 [K04345; EC 2.7.11.11]
* PRKACA (112666620): cAMP-dependent protein kinase catalytic subunit alpha isoform X1 [K04345; EC 2.7.11.11]
* RAP1A (112663891): ras-related protein Rap-1A [K04353]
* 112661500: epidermal growth factor receptor isoform X1 [K04361; EC 2.7.10.1]
* BRAF (112650991): serine/threonine-protein kinase B-raf isoform X5 [K04365; EC 2.7.11.1]
* MAP2K1 (112675721): dual specificity mitogen-activated protein kinase kinase 1 [K04368; EC 2.7.12.2]
* MAP2K2 (112666294): dual specificity mitogen-activated protein kinase kinase 2 isoform X1 [K04369; EC 2.7.12.2]
* MAPK3 (112640050): mitogen-activated protein kinase 3 isoform X1 [K04371; EC 2.7.11.24]
* 112669083: mitogen-activated protein kinase 3-like [K04371; EC 2.7.11.24]
* MAPK1 (112677029): mitogen-activated protein kinase 1 [K04371; EC 2.7.11.24]
* ATF4 (112667576): cyclic AMP-dependent transcription factor ATF-4 [K04374]
* AXIN2 (112652925): axin-2 isoform X1 [K04385]
* ATF2 (112668134): cyclic AMP-dependent transcription factor ATF-2 isoform X1 [K04450]
* NR4A1 (112667240): nuclear receptor subfamily 4 group A member 1 [K04465]
* TCF7L1 (112664304): transcription factor 7-like 1 [K04490]
* TCF7L2 (112672346): transcription factor 7-like 2 isoform X1 [K04491]
* LEF1 (112671621): lymphoid enhancer-binding factor 1 isoform X1 [K04492]
* CCND1 (112663184): G1/S-specific cyclin-D1 [K04503]
* CAMK2B (112650738): calcium/calmodulin-dependent protein kinase type II subunit beta isoform X2 [K04515; EC 2.7.11.17]
* CAMK2A (112651229): calcium/calmodulin-dependent protein kinase type II subunit alpha isoform X1 [K04515; EC 2.7.11.17]
* CAMK2G (112651948): calcium/calmodulin-dependent protein kinase type II subunit gamma isoform X1 [K04515; EC 2.7.11.17]
* CAMK2D (112671686): calcium/calmodulin-dependent protein kinase type II subunit delta isoform X1 [K04515; EC 2.7.11.17]
* CRHR1 (112652949): corticotropin releasing hormone receptor 1 [K04578]
* CRHR2 (112670669): corticotropin releasing hormone receptor 2 [K04579]
* GNAI3 (112640707): guanine nucleotide-binding protein G(i) subunit alpha-3 isoform X1 [K04630]
* GNAI1 (112661326): guanine nucleotide-binding protein G(i) subunit alpha-1 [K04630]
* GNAI2 (112665815): guanine nucleotide-binding protein G(i) subunit alpha-2 [K04630]
* GNAS (112674185): guanine nucleotide-binding protein G(s) subunit alpha isoforms XLas isoform X1 [K04632]
* 112674186: neuroendocrine secretory protein 55 [K04632]
* 112644686: guanine nucleotide-binding protein G(q) subunit alpha isoform X2 [K04634]
* GNA11 (112666259): guanine nucleotide-binding protein subunit alpha-11 [K04635]
* SP1 (112667184): transcription factor Sp1 isoform X1 [K04684]
* CDKN2B (112649891): cyclin-dependent kinase 4 inhibitor B isoform X1 [K04685]
* CACNA1C (112668971): voltage-dependent L-type calcium channel subunit alpha-1C isoform X3 [K04850]
* CACNA1D (112665919): voltage-dependent L-type calcium channel subunit alpha-1D isoform X1 [K04851]
* CACNA1F (112673110): voltage-dependent L-type calcium channel subunit alpha-1F isoform X1 [K04853]
* CACNA1G (112655056): voltage-dependent T-type calcium channel subunit alpha-1G isoform X1 [K04854]
* CACNA1H (112640592): voltage-dependent T-type calcium channel subunit alpha-1H isoform X1 [K04855]
* CACNA1I (112675168): voltage-dependent T-type calcium channel subunit alpha-1I [K04856]
* CACNA1S (112667091): voltage-dependent L-type calcium channel subunit alpha-1S isoform X1 [K04857]
* KCNA4 (112667796): LOW QUALITY PROTEIN: potassium voltage-gated channel subfamily A member 4 [K04877]
* KCNK2 (112648426): potassium channel subfamily K member 2 isoform X3 [K04913]
* KCNK3 (112664656): potassium channel subfamily K member 3 [K04914]
* ITPR1 (112662581): inositol 1,4,5-trisphosphate receptor type 1 isoform X1 [K04958]
* ITPR2 (112665544): inositol 1,4,5-trisphosphate receptor type 2 isoform X1 [K04959]
* ITPR3 (112641421): inositol 1,4,5-trisphosphate receptor type 3 isoform X3 [K04960]
* POMC (112664691): pro-opiomelanocortin [K05228]
* CRH (125752089): corticotropin-releasing hormone [K05256]
* PLCB3 (112659377): 1-phosphatidylinositol 4,5-bisphosphate phosphodiesterase beta-3 isoform X1 [K05858; EC 3.1.4.11]
* PLCB4 (112673608): 1-phosphatidylinositol 4,5-bisphosphate phosphodiesterase beta-4 isoform X2 [K05858; EC 3.1.4.11]
* PLCB1 (112673609): 1-phosphatidylinositol 4,5-bisphosphate phosphodiesterase beta-1 isoform X1 [K05858; EC 3.1.4.11]
* PLCB2 (112676127): 1-phosphatidylinositol 4,5-bisphosphate phosphodiesterase beta-2 isoform X5 [K05858; EC 3.1.4.11]
* CREB1 (112656471): cyclic AMP-responsive element-binding protein 1 isoform X1 [K05870]
* RB1 (112678896): retinoblastoma-associated protein isoform X2 [K06618]
* E2F3 (112657478): transcription factor E2F3 isoform X3 [K06620]
* CDKN2C (112642487): cyclin-dependent kinase 4 inhibitor C [K06622]
* CDKN1B (112665406): cyclin-dependent kinase inhibitor 1B [K06624]
* CDKN1A (112641497): cyclin-dependent kinase inhibitor 1 [K06625]
* CCNE1 (112645606): G1/S-specific cyclin-E1 [K06626]
* CCNE2 (112650816): G1/S-specific cyclin-E2 isoform X1 [K06626]
* RAP1B (112677882): ras-related protein Rap-1b [K07836]
* RASD1 (112647239): RAS, dexamethasone-induced Ras-related protein 1 [K07843]
* ADCY1 (112650921): adenylate cyclase type 1 isoform X1 [K08041; EC 4.6.1.1]
* 112670489: adenylate cyclase type 1 [K08041; EC 4.6.1.1]
* ADCY2 (112662652): adenylate cyclase type 2 [K08042; EC 4.6.1.1]
* ADCY3 (112664701): adenylate cyclase type 3 [K08043; EC 4.6.1.1]
* ADCY4 (112657036): adenylate cyclase type 4 isoform X5 [K08044; EC 4.6.1.1]
* ADCY5 (112677166): adenylate cyclase type 5 isoform X2 [K08045; EC 4.6.1.1]
* ADCY6 (112678267): adenylate cyclase type 6 isoform X2 [K08046; EC 4.6.1.1]
* ADCY7 (112660528): LOW QUALITY PROTEIN: adenylate cyclase type 7 [K08047; EC 4.6.1.1]
* ADCY8 (112662113): adenylate cyclase type 8 isoform X1 [K08048; EC 4.6.1.1]
* ADCY9 (112640443): adenylate cyclase type 9 isoform X1 [K08049; EC 4.6.1.1]
* NR5A1 (112677185): steroidogenic factor 1 isoform X1 [K08560]
* CREB5 (112670641): cyclic AMP-responsive element-binding protein 5 isoform X1 [K09047]
* CREB3L4 (112647736): cyclic AMP-responsive element-binding protein 3-like protein 4 [K09048]
* CREB3 (112650165): cyclic AMP-responsive element-binding protein 3 isoform X1 [K09048]
* CREB3L1 (112663293): cyclic AMP-responsive element-binding protein 3-like protein 1 isoform X1 [K09048]
* CREB3L3 (112666968): cyclic AMP-responsive element-binding protein 3-like protein 3 [K09048]
* CREB3L2 (112670436): cyclic AMP-responsive element-binding protein 3-like protein 2 [K09048]
* ATF6B (112641337): cyclic AMP-dependent transcription factor ATF-6 beta isoform X1 [K09049]
* AHR (112670519): aryl hydrocarbon receptor [K09093]
* ARNT (112663994): aryl hydrocarbon receptor nuclear translocator isoform X1 [K09097]
* KMT2A (112671243): LOW QUALITY PROTEIN: histone-lysine N-methyltransferase 2A [K09186; EC 2.1.1.354]
* KMT2D (112678280): histone-lysine N-methyltransferase 2D isoform X7 [K09187; EC 2.1.1.354]
* PBX1 (112643068): pre-B-cell leukemia transcription factor 1 isoform X1 [K09355]
* E2F2 (112660192): transcription factor E2F2 [K09389]
* AGT (112660805): angiotensinogen [K09821]
* USP8 (112675944): ubiquitin carboxyl-terminal hydrolase 8 isoform X1 [K11839; EC 3.4.19.12]
* LDLR (112666525): low-density lipoprotein receptor [K12473]
* PDE11A (112668267): LOW QUALITY PROTEIN: dual 3',5'-cyclic-AMP and -GMP phosphodiesterase 11A [K13298; EC 3.1.4.17, 3.1.4.35]
* SCARB1 (112676441): scavenger receptor class B member 1 isoform X8 [K13885]
* NCEH1 (112643537): neutral cholesterol ester hydrolase 1 [K14349; EC 3.1.1.-]
* RBBP5 (112643234): retinoblastoma-binding protein 5 isoform X1 [K14961]
* WDR5B (112677299): WD repeat-containing protein 5B [K14963]
* WDR5 (112677389): WD repeat-containing protein 5 [K14963]
* ASH2L (112648427): set1/Ash2 histone methyltransferase complex subunit ASH2 isoform X1 [K14964]
* MEN1 (112659404): menin isoform X1 [K14970]
* ORAI1 (112676505): calcium release-activated calcium channel protein 1 [K16056]
* STAR (112648736): steroidogenic acute regulatory protein, mitochondrial [K16931]
* E2F1 (112673817): transcription factor E2F1 isoform X2 [K17454]
* AIP (112659315): AH receptor-interacting protein [K17767]
* AIPL1 (112669130): AH receptor-interacting protein [K17767]
* PDE8B (112653205): high affinity cAMP-specific and IBMX-insensitive 3',5'-cyclic phosphodiesterase 8B isoform X1 [K18437; EC 3.1.4.53]
* PDE8A (112653516): high affinity cAMP-specific and IBMX-insensitive 3',5'-cyclic phosphodiesterase 8A isoform X1 [K18437; EC 3.1.4.53]
* MRAP (112661838): melanocortin-2 receptor accessory protein [K22398]
* ARMC5 (112640147): armadillo repeat-containing protein 5 [K22499]
